P3_F11 (Mvgnu/glyclact): Murein Recycling
Organism: an organism or community that the file does not name
21 reactions and 13 genes.
The model file names no subsystems; reactions are grouped by the subsystem or pathway that their identifiers have in BiGG, VMH, KEGG or MetaCyc, so a group may be only a fragment of its pathway.

1. L-alanyl-gamma-L-glutamate peptidase, EC 3.4.13.18
   L-alanine-L-glutamate + H2O -> L-Alanine + L-Glutamate  (cytosol)
   Genes: GDKLPKPP_01699

2. Murein D,D-endopeptidase (murein3px4p) (periplasm)
   H2O + Two disacharide linked murein units, tripeptide crosslinked tetrapeptide (A2pm->D-ala) (middle of chain) -> Two linked disacharide tetrapeptide and tripeptide murein units (uncrosslinked, middle of chain)  (periplasm)
   Genes: GDKLPKPP_01329 or GDKLPKPP_01940 or GDKLPKPP_02183 or GDKLPKPP_02983

3. Murein lytic transglycosylase (murein4p3p) (periplasm)
   Two linked disacharide tetrapeptide and tripeptide murein units (uncrosslinked, middle of chain) -> N-Acetyl-D-glucosamine(anhydrous)N-Acetylmuramyl-tripeptide + N-Acetyl-D-glucosamine(anhydrous)N-Acetylmuramyl-tetrapeptide  (periplasm)
   Genes: GDKLPKPP_00644 or GDKLPKPP_01986

4. N-Acetyl-D-glucosamine(anhydrous)N-Acetylmuramyl-tripeptide amidase (periplasm)
   N-Acetyl-D-glucosamine(anhydrous)N-Acetylmuramyl-tripeptide + H2O -> L-alanine-D-glutamate-meso-2,6-diaminoheptanedioate + N-Acetyl-D-glucosamine(anhydrous)N-Acetylmuramic acid  (periplasm)

5. Tripeptide (LalaDgluMdap) transport via ABC system (periplasm)
   L-alanine-D-glutamate-meso-2,6-diaminoheptanedioate [periplasm] + ATP [cytosol] + H2O [cytosol] -> L-alanine-D-glutamate-meso-2,6-diaminoheptanedioate [cytosol] + ADP [cytosol] + H+ [cytosol] + Phosphate [cytosol]
   Genes: GDKLPKPP_01895 or (GDKLPKPP_00529 and GDKLPKPP_03321)

6. UDP-N-acetylmuramate:L-alanyl-gamma-D-glutamyl-meso-diaminopimelate ligase
   L-alanine-D-glutamate-meso-2,6-diaminoheptanedioate + ATP + UDP-N-acetylmuramate -> ADP + H+ + Phosphate + UDP-N-acetylmuramoyl-L-alanyl-D-gamma-glutamyl-meso-2,6-diaminopimelate  (cytosol)

7. N-Acetyl-D-glucosamine(anhydrous)N-Acetylmuramyl-tetrapeptide amidase (periplasm)
   N-Acetyl-D-glucosamine(anhydrous)N-Acetylmuramyl-tetrapeptide + H2O -> L-alanine-D-glutamate-meso-2,6-diaminoheptanedioate-D-alanine + N-Acetyl-D-glucosamine(anhydrous)N-Acetylmuramic acid  (periplasm)

8. Tetrapeptide L,D-carboxypeptidase (periplasm)
   L-alanine-D-glutamate-meso-2,6-diaminoheptanedioate-D-alanine + H2O -> L-alanine-D-glutamate-meso-2,6-diaminoheptanedioate + D-Alanine  (periplasm)
   Genes: GDKLPKPP_02983

9. Tetrapeptide (LalaDgluMdapDala) transport via ABC system (periplasm)
   L-alanine-D-glutamate-meso-2,6-diaminoheptanedioate-D-alanine [periplasm] + ATP [cytosol] + H2O [cytosol] -> L-alanine-D-glutamate-meso-2,6-diaminoheptanedioate-D-alanine [cytosol] + ADP [cytosol] + H+ [cytosol] + Phosphate [cytosol]
   Genes: GDKLPKPP_01895 or (GDKLPKPP_00529 and GDKLPKPP_03321)

10. Tetrapeptide L,D-carboxypeptidase
   L-alanine-D-glutamate-meso-2,6-diaminoheptanedioate-D-alanine + H2O -> L-alanine-D-glutamate-meso-2,6-diaminoheptanedioate + D-Alanine  (cytosol)
   Genes: GDKLPKPP_00532 or GDKLPKPP_02865

11. UDP-N-acetylmuramate:L-alanyl-gamma-D-glutamyl-meso-diaminopimelate-D-alanine ligase
   L-alanine-D-glutamate-meso-2,6-diaminoheptanedioate-D-alanine + ATP + UDP-N-acetylmuramate -> ADP + H+ + Phosphate + UDP-N-acetylmuramoyl-L-alanyl-D-gamma-glutamyl-meso-2,6-diaminopimelate-D-alanine  (cytosol)

12. UDP-N-acetylmuramoyl-L-alanyl-D-gamma-glutamyl-meso-2,6-diaminopimelate-D-alanine L,D-carboxypeptidase
   H2O + UDP-N-acetylmuramoyl-L-alanyl-D-gamma-glutamyl-meso-2,6-diaminopimelate-D-alanine -> D-Alanine + UDP-N-acetylmuramoyl-L-alanyl-D-gamma-glutamyl-meso-2,6-diaminopimelate  (cytosol)
   Genes: GDKLPKPP_00532 or GDKLPKPP_02865

13. N-Acetyl-D-glucosamine(anhydrous)N-Acetylmuramyl-tetrapeptide L,D-carboxypeptidase (periplasmic)
   N-Acetyl-D-glucosamine(anhydrous)N-Acetylmuramyl-tetrapeptide + H2O -> D-Alanine + N-Acetyl-D-glucosamine(anhydrous)N-Acetylmuramyl-tripeptide  (periplasm)
   Genes: GDKLPKPP_02983

14. Murein D,D-endopeptidase (murein5px4p) (periplasm)
   H2O + Two disacharide linked murein units, pentapeptide crosslinked tetrapeptide (A2pm->D-ala) (middle of chain) -> Two linked disacharide pentapeptide and tetrapeptide murein units (uncrosslinked, middle of chain)  (periplasm)
   Genes: GDKLPKPP_01329 or GDKLPKPP_01940 or GDKLPKPP_02183 or GDKLPKPP_02983

15. Murein D,D-endopeptidase (murein4px4px4p) (periplasm)
   H2O + Three disacharide linked murein units (tetrapeptide crosslinked tetrapeptide (A2pm->D-ala) & tetrapeptide corsslinked tetrapeptide (A2pm->D-ala)) (middle of chain) -> Three disacharide linked murein units (tetrapeptide crosslinked tetrapeptide (A2pm->D-ala), one uncrosslinked tetrapaptide) (middle of chain)  (periplasm)
   Genes: GDKLPKPP_01329 or GDKLPKPP_01940 or GDKLPKPP_02183 or GDKLPKPP_02983

16. Murein lytic transglycosylase (murein4px4p4p) (periplasm)
   Three disacharide linked murein units (tetrapeptide crosslinked tetrapeptide (A2pm->D-ala), one uncrosslinked tetrapaptide) (middle of chain) -> N-Acetyl-D-glucosamine(anhydrous)N-Acetylmuramyl-tetrapeptide + Two disacharide linked murein units, tetrapeptide corsslinked tetrapeptide (A2pm->D-ala) (middle of chain)  (periplasm)
   Genes: GDKLPKPP_00644 or GDKLPKPP_01986

17. Murein D,D-endopeptidase (murein4px4p) (periplasm)
   H2O + Two disacharide linked murein units, tetrapeptide corsslinked tetrapeptide (A2pm->D-ala) (middle of chain) -> Two linked disacharide tetrapeptide murein units (uncrosslinked, middle of chain)  (periplasm)
   Genes: GDKLPKPP_01329 or GDKLPKPP_01940 or GDKLPKPP_02183 or GDKLPKPP_02983

18. Murein lytic transglycosylase (murein4p4p) (periplasm)
   Two linked disacharide tetrapeptide murein units (uncrosslinked, middle of chain) -> 2 N-Acetyl-D-glucosamine(anhydrous)N-Acetylmuramyl-tetrapeptide  (periplasm)
   Genes: GDKLPKPP_00644 or GDKLPKPP_01986

19. Murein L,D-endopeptidase (murein3px3p) (periplasm)
   H2O + Two disacharide linked murein units, tripeptide crosslinked tripeptide (A2pm->A2pm) (middle of chain) -> Two linked disacharide tripeptide murein units (uncrosslinked, middle of chain)  (periplasm)
   Genes: GDKLPKPP_01061 or GDKLPKPP_02183

20. Murein lytic transglycosylase (murein3p3p) (periplasm)
   Two linked disacharide tripeptide murein units (uncrosslinked, middle of chain) -> 2 N-Acetyl-D-glucosamine(anhydrous)N-Acetylmuramyl-tripeptide  (periplasm)
   Genes: GDKLPKPP_00644 or GDKLPKPP_01986

21. Murein L,D-endopeptidase (murein5px3p) (periplasm)
   H2O + Two disacharide linked murein units, pentapeptide corsslinked tripeptide (A2pm->A2pm) (middle of chain) -> Two linked disacharide pentapeptide and tripeptide murein units (uncrosslinked, middle of chain)  (periplasm)
   Genes: GDKLPKPP_01061 or GDKLPKPP_02183

Genes: GDKLPKPP_01895, GDKLPKPP_00529, GDKLPKPP_03321, GDKLPKPP_00532, GDKLPKPP_02865, GDKLPKPP_02983, GDKLPKPP_01699, GDKLPKPP_01329, GDKLPKPP_01940, GDKLPKPP_02183, GDKLPKPP_01061, GDKLPKPP_00644, GDKLPKPP_01986